Glycerophospholipid metabolism in Saccharomyces cerevisiae S288C
Subsystem of Published model iND750, a genome-scale metabolic model of Saccharomyces cerevisiae S288C. It holds 5 reactions and 5 genes.
The model file names no subsystems; reactions are grouped by the subsystem or pathway that their identifiers have in BiGG, VMH, KEGG or MetaCyc, so a group may be only a fragment of its pathway.

1. Choline kinase (CHOLK), EC 2.7.1.32
   ATP + Choline → ADP + Choline phosphate + H+  (cytosol)
   Genes: CKI1

2. choline phosphate cytididyltransferase (CHLPCTD), EC 2.7.7.15
   Choline phosphate + CTP + H+ → CDPcholine + Diphosphate  (cytosol)
   Genes: PCT1

3. Ethanolamine kinase (ETHAK), EC 2.7.1.82
   ATP + Ethanolamine → ADP + Ethanolamine phosphate + H+  (cytosol)
   Genes: EKI1

4. phosphoethanolamine cytidyltransferase (PETHCT), EC 2.7.7.14
   CTP + Ethanolamine phosphate + H+ → CDPethanolamine + Diphosphate  (cytosol)
   Genes: ECT1

5. glycerol-3-phosphate dehydrogenase (NAD) (G3PD1ir), EC 1.1.1.8, 1.1.1.94
   Dihydroxyacetone phosphate + H+ + NADH → Glycerol 3-phosphate + NAD+  (cytosol)
   Genes: GPD1